One subsystem of 2702.269 (emmamglass/bacterialvaginosis_interactions), a genome-scale metabolic model of Gardnerella vaginalis: 5 reactions and 5 genes.
The model file names no subsystems; reactions are grouped by the subsystem or pathway that their identifiers have in BiGG, VMH, KEGG or MetaCyc, so a group may be only a fragment of its pathway.
Identifiers like aad:TC41_0457 are KEGG genes, often of other species, which seem to stand in for this genome's matching genes.

reaction | equation | compartment | EC | gene rule | PMID
5-Oxopent-3-ene-1,2,5-tricarboxylate carboxy-lyase | 5-Carboxy-2-oxohept-3-enedioate + H+ -> CO2 + 2-Hydroxyhepta-2,4-dienedioate | cytosol | 4.1.1.68 | aad:TC41_0457 | -
rxn02885 | 2-Oxohept-3-enedioate <-> 2-Hydroxyhepta-2,4-dienedioate | cytosol | 5.3.2.M1, 5.3.3.- | aad:TC41_0457 | -
3,4-Dihydroxyphenylglycolaldehyde Reductase | 3,4-Dihydroxymandelaldehyde + NADH + H+ <-> 3,4-Dihydroxyphenylethyleneglycol + NAD | cytosol | 1.1.1.1 | gvg:HMPREF0421_21285 or gvg:HMPREF0421_20841 | -
3-(4-Hydroxyphenyl)pyruvate keto-enol-isomerase | p-hydroxyphenylpyruvate -> 4-Hydroxy-enol-phenylpyruvate | cytosol | 5.3.2.1 | nop:Nos7524_1812 | -
3,4-Dihydroxy-L-Phenylalanine:Oxygen 4,5-Oxidoreductase (Recyclizing) | O2 + L-Dopa -> 4-(L-Alanin-3-yl)-2-hydroxy-cis,cis-muconate 6-semialdehyde + H+ | cytosol | 1.13.11.-, 1.13.11.29 | mtv:RVBD_0781 | -

Genes: aad:TC41_0457, gvg:HMPREF0421_21285, gvg:HMPREF0421_20841, nop:Nos7524_1812, mtv:RVBD_0781

Subsystem: Tyrosine metabolism